A KEGG organism pathway
Organism: Streptococcus pneumoniae SPNA45 (serotype 3) (Prokaryotes > Bacteria > Bacilli > Streptococcus)
The steps and any description are KEGG's general ones. This genome's genes are matched to them by orthology.

Reactions
- Phosphatidate => CDP-diacylglycerol. CTP + Phosphatidate <=> Diphosphate + CDP-diacylglycerol (R01799, EC 2.7.7.41). Catalysed by phosphatidate cytidylyltransferase: SPNA45_01773.
- sn-Glycero-3-phosphocholine => sn-Glycerol 3-phosphate + Choline. sn-Glycero-3-phosphocholine + H2O <=> Choline + sn-Glycerol 3-phosphate (R01030, EC 3.1.4.46). Catalysed by glycerophosphoryl diester phosphodiesterase: SPNA45_01291.
- sn-Glycerol 3-phosphate <=> Glycerone phosphate. sn-Glycerol 3-phosphate + NAD+ <=> Glycerone phosphate + NADH + H+ (R00842, EC 1.1.1.94). Catalysed by glycerol-3-phosphate dehydrogenase (NAD(P)+): gpsA (SPNA45_00119).
- 1-Acyl-sn-glycerol 3-phosphate => Phosphatidate. Phosphatidate + CoA <=> 1-Acyl-sn-glycerol 3-phosphate + Acyl-CoA (R02241, EC 2.3.1.51). Catalysed by 1-acyl-sn-glycerol-3-phosphate acyltransferase: SPNA45_00611.
- sn-Glycerol 3-phosphate <=> Glycerone phosphate. sn-Glycerol 3-phosphate + NADP+ <=> Glycerone phosphate + NADPH + H+ (R00844, EC 1.1.1.94). Catalysed by glycerol-3-phosphate dehydrogenase (NAD(P)+): gpsA.
- sn-Glycerol 3-phosphate <=> Glycerone phosphate. sn-Glycerol 3-phosphate + Oxygen <=> Glycerone phosphate + Hydrogen peroxide (R00846, EC 1.1.3.21). Catalysed by alpha-glycerophosphate oxidase: glpO (SPNA45_02032).
- sn-Glycerol 3-phosphate => 1-Acyl-sn-glycerol 3-phosphate. Acyl phosphate + sn-Glycerol 3-phosphate <=> 1-Acyl-sn-glycerol 3-phosphate + Orthophosphate (R12241, EC 2.3.1.275). Catalysed by acyl phosphate:glycerol-3-phosphate acyltransferase: SPNA45_01162.
- sn-Glycero-3-phosphoethanolamine => Ethanolamine + sn-Glycerol 3-phosphate. sn-Glycero-3-phosphoethanolamine + H2O <=> Ethanolamine + sn-Glycerol 3-phosphate (R01470, EC 3.1.4.46). Catalysed by glycerophosphoryl diester phosphodiesterase: SPNA45_01291.
- CDP-diacylglycerol => Phosphatidylglycerophosphate. CDP-diacylglycerol + sn-Glycerol 3-phosphate <=> CMP + Phosphatidylglycerophosphate (R01801, EC 2.7.8.5). Catalysed by CDP-diacylglycerol---glycerol-3-phosphate 3-phosphatidyltransferase: pgsA (SPNA45_02073).
- Phosphatidylglycerol => Cardiolipin. 2 Phosphatidylglycerol <=> Cardiolipin + Glycerol (R07390, EC 2.7.8.-). Catalysed by cardiolipin synthase A/B: SPNA45_01830.

Name of this pathway: Glycerophospholipid metabolism - Streptococcus pneumoniae SPNA45 (serotype 3)
KEGG pathway snu00564
Class: Metabolism > Lipid metabolism
